1338035.3 (emmamglass/PATHGENN): Purine metabolism
Organism: Campylobacter jejuni 32488
69 reactions and 64 genes.
The model file names no subsystems; reactions are grouped by the subsystem or pathway that their identifiers have in BiGG, VMH, KEGG or MetaCyc, so a group may be only a fragment of its pathway.
Gene identifiers with a prefix, such as pmob:HG718_01310, appear to be sequence matches in KEGG and can belong to other species.

1. Sulfate Adenylyltransferase, EC 2.7.7.4
   PPi + APS -> Sulfate + ATP  (cytosol)
   Genes: pmob:HG718_01310 or esa:ESA_00540 or bju:BJ6T_83700 or cjz:M635_02960 or cje:Cj1609 or ant:Arnit_3091 or ccoi:YSU_00810 or cad:Curi_c25190 or cjz:M635_02955 or taz:TREAZ_1731

2. Adenylylsulfate Kinase, EC 2.7.1.25
   ATP + APS <-> 3-phosphoadenylylsulfate + ADP + H+  (cytosol)
   Genes: pmob:HG718_01310 or cjz:M635_02970 or bju:BJ6T_83700 or ave:Arcve_1017 or cad:Curi_c25190 or taz:TREAZ_1731

3. Adenylate Cyclase, Nucleus, EC 4.6.1.1
   ATP -> cAMP + PPi + H+  (cytosol)
   Genes: ter:Tery_3412 or dto:TOL2_C40630 or len:LEP3755_10520 or aba:Acid345_2395 or lep:Lepto7376_4199 or fpf:DCC35_19885 or sulr:B649_05835

4. Adenosine 3',5'-Phosphate 5'-Nucleotidohydrolase, Nucleus, EC 3.1.4.17, 3.1.4.53
   H2O + cAMP -> AMP + H+  (cytosol)
   Genes: nbv:T478_0418

5. Guanylate Cyclase, Nucleus, EC 4.6.1.1, 4.6.1.2
   GTP -> cGMP + PPi + H+  (cytosol)
   Genes: ter:Tery_3412 or dto:TOL2_C40630 or len:LEP3755_10520 or aba:Acid345_2395 or lep:Lepto7376_4199 or fpf:DCC35_19885 or sulr:B649_05835

6. 3.6.4.9-RXN, EC 3.6.1.15, 3.6.1.3, 3.6.1.5
   H2O + ATP -> ADP + Phosphate + H+  (cytosol)
   Genes: cjl:PJ17_05905 or cje:Cj1161c or aaxa:NCTC10138_00241 or cpas:Clopa_3989

7. 1-(5'-Phosphoribosyl)-5-Amino-4-Imidazolecarboxamide:Pyrophosphate Phosphoribosyltransferase, EC 2.4.2.7
   5-Amino-4-imidazolecarboxyamide + PRPP -> AICAR + PPi + H+  (cytosol)
   Genes: syf:Synpcc7942_2454 or cje:Cj0927

8. 10-Formyltetrahydrofolate:5'-phosphoribosyl-5-amino-4-, EC 2.1.2.3
   10-Formyltetrahydrofolate + AICAR <-> FAICAR + Tetrahydrofolate  (cytosol)
   Genes: cjz:M635_00255

9. Phosphoribosylglycinamide Formyltransferase, EC 2.1.2.2
   10-Formyltetrahydrofolate + GAR <-> H+ + Tetrahydrofolate + N-Formyl-GAR  (cytosol)
   Genes: cji:CJSA_0177

10. Phosphoribosylformylglycinamidine Synthase, EC 6.3.5.3
   N-Formyl-GAR + H2O + ATP + L-Glutamine -> 5'-Phosphoribosylformylglycinamidine + ADP + Phosphate + L-Glutamate + H+  (cytosol)
   Genes: tnr:Thena_1233 or taci:TDSAC_1210

11. Phosphoribosylformylglycinamidine Cyclo-Ligase, EC 6.3.3.1
   ATP + 5'-Phosphoribosylformylglycinamidine <-> AIR + ADP + Phosphate + H+  (cytosol)
   Genes: cje:Cj1529c

12. IMP 1,2-hydrolase (decyclizing), EC 2.1.2.3, 3.5.4.10
   FAICAR -> H2O + IMP  (cytosol)
   Genes: cjz:M635_00255

13. IMP dehydrogenase, EC 1.1.1.205
   IMP + H2O + NAD <-> XMP + NADH + H+  (cytosol)
   Genes: net:Neut_2250 or cjz:M635_01000

14. Xanthosine 5'-Phosphate Phosphohydrolase, EC 3.1.3.5
   H2O + XMP -> Phosphate + Xanthosine  (cytosol)
   Genes: cjz:M635_05760

15. RXN0-363, EC 3.2.2.1, 3.2.2.8
   Xanthosine + H2O <-> D-Ribose + XAN  (cytosol)
   Genes: cln:UPTC3659_1553 or clr:UPTC16701_1313

16. Xmp:Pyrophosphate Phosphoribosyltransferase, EC 2.4.2.22, 2.4.2.8
   PRPP + XAN -> PPi + H+ + XMP  (cytosol)
   Genes: cjl:PJ17_07245

17. Gmp Synthetase, EC 6.3.4.1, 6.3.5.2
   ATP + NH3 + XMP -> PPi + AMP + 3 H+ + GMP  (cytosol)
   Genes: cjz:M635_01935

18. Guanylate Kinase, EC 2.7.4.8
   ATP + H+ + GMP <-> ADP + GDP  (cytosol)
   Genes: cjs:CJS3_1219

19. 5'-AMP nucleotidase, EC 3.1.3.5
   H2O + GMP <-> Phosphate + Guanosine  (cytosol)
   Genes: cjz:M635_05760

20. Guanosine ribohydrolase, EC 3.2.2.1
   Guanosine + H2O <-> Guanine + beta-D-Ribofuranose  (cytosol)
   Genes: cln:UPTC3659_1553 or clr:UPTC16701_1313

21. Diphosphate 5-Phospho-Alpha-D-Ribosyltransferase, EC 2.4.2.22, 2.4.2.7, 2.4.2.8
   Guanine + PRPP -> GMP + PPi + H+  (cytosol)
   Genes: syf:Synpcc7942_2454 or cje:Cj0927 or cjl:PJ17_07245

22. Inosinase, EC 3.2.2.1, 3.2.2.2
   Inosine + H2O <-> HYXN + beta-D-Ribofuranose  (cytosol)
   Genes: cln:UPTC3659_1553 or clr:UPTC16701_1313

23. N-Ribosyladenine Ribohydrolase, EC 3.2.2.1, 3.2.2.7
   Adenosine + H2O <-> Adenine + beta-D-Ribofuranose  (cytosol)
   Genes: cln:UPTC3659_1553 or clr:UPTC16701_1313

24. ADENPRIBOSYLTRAN-RXN, EC 2.4.2.7, 2.4.2.8
   PRPP + Adenine -> PPi + AMP + H+  (cytosol)
   Genes: syf:Synpcc7942_2454 or cje:Cj0927

25. Amp Phosphoribohydrolase, EC 3.2.2.4
   H2O + AMP <-> alpha-D-Ribose 5-phosphate + Adenine  (cytosol)
   Genes: gni:GNIT_2476

26. GMP synthase, EC 6.3.5.2
   H2O + ATP + L-Glutamine + XMP -> PPi + AMP + L-Glutamate + 3 H+ + GMP  (cytosol)
   Genes: cjz:M635_01935

27. ADENYLOSUCCINATE-SYNTHASE-RXN, EC 6.3.4.4
   GTP + L-Aspartate + IMP -> GDP + Adenylosuccinate + Phosphate + 2 H+  (cytosol)
   Genes: cjj:CJJ81176_1490

28. 6-N-(1,2-dicarboxyethyl)AMP AMP-lyase, EC 4.3.2.2
   Adenylosuccinate <-> AMP + Fumarate  (cytosol)
   Genes: cjp:A911_00110 or cje:Cj1394

29. 6-N-(1,2-Dicarboxyethyl)Amp Amp-Lyase, EC 4.3.2.2
   SAICAR <-> Fumarate + AICAR  (cytosol)
   Genes: cjp:A911_00110 or cje:Cj1394

30. 5'-AMP nucleotidase, EC 3.1.3.5, 3.1.3.99
   H2O + IMP <-> Phosphate + Inosine  (cytosol)
   Genes: cjz:M635_05760

31. Inosine-5'-Phosphate:Nadp+ Oxidoreductase (Aminating), EC 1.6.6.8, 1.7.1.7
   NADP + NH3 + IMP -> NADPH + 2 H+ + GMP  (cytosol)

32. Atp:Damp Phosphotransferase, EC 2.7.4.11, 2.7.4.3
   dAMP + ATP + H+ <-> dADP + ADP  (cytosol)
   Genes: cjj:CJJ81176_0667

33. dATP:pyruvate 2-O-phosphotransferase, EC 2.7.1.40
   Phosphoenolpyruvate + H+ + dADP <-> dATP + Pyruvate  (cytosol)
   Genes: cjz:M635_06270

34. GTP:pyruvate 2-O-phosphotransferase, EC 2.7.1.40
   GDP + Phosphoenolpyruvate + H+ <-> Pyruvate + GTP  (cytosol)
   Genes: cjz:M635_06270

35. dATP:pyruvate O2-phosphotransferase, EC 2.7.1.40
   dGDP + Phosphoenolpyruvate + H+ <-> Pyruvate + dGTP  (cytosol)
   Genes: cjz:M635_06270

36. 2'-Deoxyguanosine 5'-triphosphate diphosphohydrolase, EC 3.6.1.-, 3.6.1.19
   dGTP + H2O -> PPi + 2 H+ + dGMP  (cytosol)
   Genes: cjn:ICDCCJ07001_1310

37. 2'-Deoxyguanosine 5'-monophosphate phosphohydrolase, EC 3.1.3.5
   dGMP + H2O -> Deoxyguanosine + Phosphate  (cytosol)
   Genes: fsa:C5Q98_00870 or cjz:M635_05760

38. Dgmp Phosphotransferase, EC 2.7.4.12, 2.7.4.8
   ATP + H+ + dGMP <-> ADP + dGDP  (cytosol)
   Genes: cjs:CJS3_1219

39. 2'-Deoxyguanosine 5'-diphosphate:oxidized-thioredoxin, EC 1.17.4.1
   GDP + trdrd <-> H2O + dGDP + trdox  (cytosol)
   Genes: cje:Cj0231c or cjz:M635_04480

40. Dgdp Phosphotransferase, EC 2.7.4.6
   ATP + dGDP <-> ADP + dGTP  (cytosol)
   Genes: cjz:M635_05960

41. 2'-Deoxyadenosine 5'-diphosphate:oxidized-thioredoxin, EC 1.17.4.1
   ADP + trdrd <-> H2O + dADP + trdox  (cytosol)
   Genes: cje:Cj0231c or cjz:M635_04480

42. Dadp Phosphotransferase, EC 2.7.4.6
   ATP + dADP <-> ADP + dATP  (cytosol)
   Genes: cjz:M635_05960

43. Adenylokinase, EC 2.7.4.3
   ATP + AMP + H+ <-> 2 ADP  (cytosol)
   Genes: cjj:CJJ81176_0667

44. APS:ATP adenylyltransferase, EC 2.7.7.53
   ATP + APS -> AppppA + Sulfate + H+  (cytosol)
   Genes: mets:DK389_12320 or cjn:ICDCCJ07001_451

45. Bis(5'-Nucleosyl)-Tetraphosphatase (Symmetrical), EC 3.6.1.41
   H2O + AppppA <-> 2 ADP  (cytosol)
   Genes: agu:AS4_07790

46. P1,P4-Bis(5'-Adenosyl)-Tetraphosphate Adenylohydrolase, EC 3.6.1.17, 3.6.1.61
   H2O + AppppA <-> ATP + AMP + H+  (cytosol)
   Genes: nox:C5F49_07400

47. ADP:ATP adenylyltransferase, EC 2.7.7.53
   ATP + ADP -> Phosphate + H+ + AppppA  (cytosol)
   Genes: mets:DK389_12320 or cjn:ICDCCJ07001_451

48. 2'-Deoxyadenosine 5'-monophosphate phosphohydrolase, EC 3.1.3.5
   H2O + dAMP -> Deoxyadenosine + Phosphate  (cytosol)
   Genes: fsa:C5Q98_00870 or cjz:M635_05760

49. GTP diphosphohydrolase (diphosphate-forming), EC 3.6.1.19, 3.6.1.8
   H2O + GTP -> PPi + 2 H+ + GMP  (cytosol)
   Genes: cjn:ICDCCJ07001_1310

50. 5'-Nucleotidase, EC 3.1.3.5
   H2O + AMP -> Phosphate + Adenosine  (cytosol)
   Genes: cjz:M635_05760

51. Gtp Diphosphokinase, EC 2.7.6.5
   ATP + GTP <-> AMP + 2 H+ + Guanosine 5'-triphosphate,3'-diphosphate  (cytosol)
   Genes: cjz:M635_02050

52. Guanosine-5'-Triphosphate,3'-Diphosphate Pyrophosphatase, EC 3.6.1.11, 3.6.1.40
   Guanosine 5'-triphosphate,3'-diphosphate + H2O -> Guanosine 3',5'-bis(diphosphate) + Phosphate + H+  (cytosol)
   Genes: cji:CJSA_0327 or cjl:PJ17_06320

53. Guanosine-3',5'-bis(diphosphate) 3'-pyrophosphohydrolase, EC 3.1.7.2
   H2O + Guanosine 3',5'-bis(diphosphate) -> PPi + GDP  (cytosol)
   Genes: cjz:M635_02050

54. Hydroxyisourate Hydrolase, EC 3.5.2.17
   5-Hydroxyisourate + H2O <-> 5-Hydroxy-2-oxo-4-ureido-2,5-dihydro-1H-imidazole-5-carboxylate + H+  (cytosol)
   Genes: cje:Cj0715

55. Phosphoribosylaminoimidazole-Succinocarboxamide Synthetase, EC 6.3.2.6
   5'-Phosphoribosyl-4-carboxy-5-aminoimidazole + ATP + L-Aspartate -> ADP + Phosphate + 2 H+ + SAICAR  (cytosol)
   Genes: cje:Cj0512

56. ATP:IDP phosphotransferase, EC 2.7.4.6
   IDP + ATP <-> ADP + ITP  (cytosol)
   Genes: cjz:M635_05960

57. Inosine 5'-triphosphate pyrophosphohydrolase, EC 3.6.1.-, 3.6.1.19, 3.6.1.8
   ITP + H2O -> PPi + 2 H+ + IMP  (cytosol)
   Genes: cjn:ICDCCJ07001_1310

58. ATP:ADP phosphatransferase
   ->
   Genes: cjz:M635_05960 Closed in the default model.

59. Gdp Phosphotransferase, EC 2.7.4.6
   ATP + GDP <-> ADP + GTP  (cytosol)
   Genes: cjz:M635_05960

60. Atp:Didp Phosphotransferase, EC 2.7.4.6
   dIDP + ATP <-> dITP + ADP  (cytosol)
   Genes: cjz:M635_05960

61. 2'-Deoxyinosine-5'-triphosphate pyrophosphohydrolase, EC 3.6.1.-, 3.6.1.19
   dITP + H2O -> dIMP + PPi + 2 H+  (cytosol)
   Genes: cjn:ICDCCJ07001_1310

62. 5-carboxyamino-1-(5-phospho-D-ribosyl)imidazole carboxymutase, EC 5.4.99.18
   5'-Phosphoribosyl-4-carboxy-5-aminoimidazole -> 5-phosphoribosyl-5-carboxyaminoimidazole + H+  (cytosol)
   Genes: cjz:M635_07840

63. Bis(5'-Adenosyl)-Triphosphatase, EC 3.6.1.29
   ApppA + H2O -> ADP + AMP + H+  (cytosol)
   Genes: kba:A0U89_01885

64. Adp-Ribose Pyrophosphatase, EC 3.6.1.-, 3.6.1.13, 3.6.1.21
   ADPribose + H2O -> AMP + 2 H+ + ribose-5-phosphate  (cytosol)
   Genes: fgi:OP10G_3799

65. Glutamine Ribosylpyrophosphate 5-Phosphate Amidotransferase, EC 2.4.2.14
   H2O + L-Glutamine + PRPP -> PPi + L-Glutamate + H+ + 5-Phosphoribosylamine  (cytosol)
   Genes: cje:Cj0196c

66. Phosphoribosylglycinamide Synthetase, EC 6.3.4.13
   5-Phosphoribosylamine + ATP + Glycine -> GAR + ADP + Phosphate + H+  (cytosol)
   Genes: cje:Cj1250

67. P1,P4-Bis(5'-nucleosyl)-tetraphosphate nucleotidohydrolase, EC 3.6.1.17
   XppppX + H2O -> H+ + XMP + XTP  (cytosol)
   Genes: nox:C5F49_07400

68. XTP pyrophosphohydrolase, EC 3.6.1.-, 3.6.1.19, 3.6.1.66
   XTP + H2O -> PPi + 2 H+ + XMP  (cytosol)
   Genes: cjn:ICDCCJ07001_1310

69. Bis(5'-Nucleosyl)-Tetraphosphatase (Asymmetrical), EC 3.6.1.17
   GppppG + H2O -> GTP + H+ + GMP  (cytosol)
   Genes: nox:C5F49_07400

Genes: pmob:HG718_01310, esa:ESA_00540, bju:BJ6T_83700, cjz:M635_02960, cje:Cj1609, ant:Arnit_3091, ccoi:YSU_00810, cad:Curi_c25190, cjz:M635_02955, taz:TREAZ_1731, cjz:M635_02970, ave:Arcve_1017, ter:Tery_3412, dto:TOL2_C40630, len:LEP3755_10520, aba:Acid345_2395, lep:Lepto7376_4199, fpf:DCC35_19885, sulr:B649_05835, tnr:Thena_1233, taci:TDSAC_1210, cjl:PJ17_05905, cje:Cj1161c, aaxa:NCTC10138_00241, cpas:Clopa_3989, net:Neut_2250, cjz:M635_01000, cje:Cj1529c, syf:Synpcc7942_2454, cje:Cj0927, cjl:PJ17_07245, cjj:CJJ81176_0667, cji:CJSA_0327, cjl:PJ17_06320, gni:GNIT_2476, cjz:M635_00255, mets:DK389_12320, cjn:ICDCCJ07001_451, cjj:CJJ81176_1490, fsa:C5Q98_00870, cjz:M635_05760, cln:UPTC3659_1553, clr:UPTC16701_1313, cjn:ICDCCJ07001_1310, cjz:M635_06270, cjs:CJS3_1219, cje:Cj1250, cjp:A911_00110, cje:Cj1394, agu:AS4_07790, cjz:M635_02050, cjz:M635_01935, cje:Cj0715, cji:CJSA_0177, cje:Cj0512, cje:Cj0231c, cjz:M635_04480, cjz:M635_05960, cjz:M635_07840, kba:A0U89_01885, nbv:T478_0418, fgi:OP10G_3799, cje:Cj0196c, nox:C5F49_07400